# De Novo Triacylglycerol Biosynthesis TG(a-25:0/20:0/i-12:0) (PW148537)

Organism: Mus musculus
Category: Metabolic
Propagated by homology from PW039917

## Description
A triglyceride (TG, triacylglycerol, TAG, or triacylglyceride) is an ester derived from glycerol and three fatty acids. Triglycerides are the main constituents of body fat in humans and other animals, as well as vegetable fat. They are also present in the blood to enable the bidirectional transference of adipose fat and blood glucose from the liver, and are a major component of human skin oils. (Wikipedia) De novo biosynthesis of triglycerides is also known as the phosphatidic acid pathway, and it is mainly associated with the liver and adipose tissue. All membrane-localized enzymes are coloured dark green in the image. First, dihydroxyacetone phosphate (or glycerone phosphate) from glycolysis is used by the cytosolic enzyme glycerol-3-phosphate dehydrogenase [NAD(+)] to synthesize sn-glycerol 3-phosphate. Second, the mitochondrial outer membrane enzyme glycerol-3-phosphate acyltransferase esterifies an acyl-group to the sn-1 position of sn-glycerol 3-phosphate to form 1-acyl-sn-glycerol 3-phosphate (lysophosphatidic acid or LPA). The next three steps are localized to the endoplasmic reticulum membrane. The enzyme 1-acyl-sn-glycerol-3-phosphate acyltransferase converts LPA into phosphatidic acid (1,2-diacyl-sn-glycerol 3-phosphate) by esterifying an acyl-group to the sn-2 position of the glycerol backbone. Next, magnesium-dependent phosphatidate phosphatase catalyzes the conversion of phosphatidic acid into diacylglycerol. Last, the enzyme diacylglycerol O-acyltransferase synthesizes triacylglycerol from diacylglycerol and a fatty acyl-CoA.

## Reactions among these elements
1. Dihydroxyacetone phosphate + NADH => Glycerol 3-phosphate + NAD; catalyst: Glycerol-3-phosphate dehydrogenase [NAD(+)], cytoplasmic (Gpd1)
2. Anteisopentacosanoyl-CoA + Glycerol 3-phosphate => Coenzyme A + LysoPA(a-25:0/0:0); catalyst: Glycerol-3-phosphate acyltransferase (Gpam)
3. LysoPA(a-25:0/0:0) + Eicosanoyl-CoA => Coenzyme A + PA(a-25:0/20:0); catalyst: 1-Acyl-sn-glycerol-3-phosphate acyltransferase
4. PA(a-25:0/20:0) + Water => DG(a-25:0/20:0/0:0) + Phosphate; catalyst: Phosphatidate phosphatase
5. DG(a-25:0/20:0/0:0) + Isododecanoyl-CoA => TG(a-25:0/20:0/i-12:0) + Coenzyme A; catalyst: Diacylglycerol O-acyltransferase

## Proteins
Glycerol-3-phosphate dehydrogenase [NAD(+)], cytoplasmic (Gpd1, P13707)

## Metabolites
Anteisopentacosanoyl-CoA; Coenzyme A; DG(a-25:0/20:0/0:0); Dihydroxyacetone phosphate; Eicosanoyl-CoA; Glycerol 3-phosphate; Hydrogen Ion; Isododecanoyl-CoA; LysoPA(a-25:0/0:0); NAD; NADH; PA(a-25:0/20:0); Phosphate; TG(a-25:0/20:0/i-12:0); Water